Path2Models BMID000000140342: Alanine, aspartate and glutamate metabolism
Organism: Corynebacterium resistens (strain DSM 45100 / JCM 12819 / GTC 2026)
27 reactions and 45 genes.
The model assigns no subsystems; reactions are grouped by the KEGG pathway of their KEGG reaction, so a group may be only a fragment of its pathway. Arrows are two-way because the pipeline did not curate directions.

- H2O + L-glutamine zwitterion + 5-phosphoribosyl diphosphate <=> diphosphate(3-) + 5-phosphonato-D-ribosylaminium(1-) + L-glutamate in the intracellular. 5-phosphoribosylamine:diphosphate phospho-alpha-D-ribosyltransferase (glutamate-amidating) (EC 2.4.2.14), encoded by CRES_0119 or MetaCyc_GIVW_130_MONOMER. KEGG R01072.
- H2O + 2 ATP + L-glutamine zwitterion + bicarbonate <=> 2 H(+) + carbamoyl phosphate(2-) + 2 ADP + L-glutamate + phosphate in the intracellular. hydrogen-carbonate:L-glutamine amido-ligase (ADP-forming, carbamate-phosphorylating) (EC 6.3.5.5), encoded by CRES_1103 or CRES_1104 or MetaCyc_GIVW_1129_MONOMER or MetaCyc_GIVW_1130_MONOMER. KEGG R00575.
- H(+) + N-carbamoyl-L-aspartate(2-) + phosphate <=> carbamoyl phosphate(2-) + L-aspartate(1-) in the intracellular. carbamoyl-phosphate:L-aspartate carbamoyltransferase (EC 2.1.3.2), encoded by CRES_1106 or MetaCyc_GIVW_1132_MONOMER. KEGG R01397.
- H(+) + IMP(2-) + L-aspartate(1-) + GTP <=> 2 H(+) + GDP(2-) + N(6)-(1,2-dicarboxylatoethyl)-AMP(4-) + phosphate in the intracellular. IMP:L-aspartate ligase (GDP-forming) (EC 6.3.4.4), encoded by CRES_0281 or MetaCyc_GIVW_293_MONOMER. KEGG R01135.
- AMP + fumarate(2-) <=> N(6)-(1,2-dicarboxylatoethyl)-AMP(4-) in the intracellular. N6-(1,2-dicarboxyethyl)AMP AMP-lyase (fumarate-forming) (EC 4.3.2.2), encoded by CRES_0132 or MetaCyc_GIVW_143_MONOMER. KEGG R01083.
- H2O + ATP + L-glutamine zwitterion + L-aspartate(1-) <=> H(+) + diphosphate(3-) + AMP + L-asparagine zwitterion + L-glutamate in the intracellular. L-aspartate:L-glutamine amido-ligase (AMP-forming) (EC 6.3.5.4), encoded by CRES_0756 or CRES_0807 or CRES_0484 or CRES_0485. KEGG R00578.
- NH4(+) + L-aspartate(1-) <=> L-asparagine zwitterion + H2O in the intracellular. L-Asparagine amidohydrolase (EC 3.5.1.1, 3.5.1.38, 3.5.5.4), encoded by CRES_0807 or CRES_0756 or MetaCyc_GIVW_827_MONOMER. KEGG R00485.
- H(+) + diphosphate(3-) + AMP + L-asparagine zwitterion <=> NH4(+) + ATP + L-aspartate(1-) in the intracellular. L-aspartate:ammonia ligase (AMP-forming) (EC 6.3.1.1, 6.3.5.4), encoded by CRES_0756 or CRES_0807. KEGG R00483.
- H(+) + diphosphate(3-) + AMP + (N(omega)-L-arginino)succinate(1-) <=> L-citrulline zwitterion + ATP + L-aspartate(1-) in the intracellular. L-Citrulline:L-aspartate ligase (AMP-forming) (EC 6.3.4.5), encoded by CRES_0945 or MetaCyc_GIVW_966_MONOMER. KEGG R01954.
- NH4(+) + fumarate(2-) <=> L-aspartate(1-) in the intracellular. L-Aspartate ammonia-lyase (EC 3.5.1.38, 4.3.1.1), encoded by CRES_1031 or MetaCyc_GIVW_1056_MONOMER. KEGG R00490.
- pyruvate + L-aspartate(1-) <=> L-alanine zwitterion + oxaloacetate in the intracellular. L-alanine:oxaloacetate aminotransferase (EC 2.6.1.12), encoded by CRES_0073. KEGG R00400.
- pyruvate + L-glutamate <=> 2-oxoglutarate + L-alanine zwitterion in the intracellular. L-Alanine:2-oxoglutarate aminotransferase (EC 2.6.1.2), encoded by CRES_0073 or MetaCyc_GIVW_76_MONOMER. KEGG R00258.
- H(+) + 2-oxoglutarate + L-glutamine zwitterion + NADPH <=> NADP(+) + 2 L-glutamate in the intracellular. L-Glutamate:NADP+ oxidoreductase (transaminating) (EC 1.4.1.13), encoded by CRES_0484 or CRES_0485 or CRES_1284 or CRES_0756. KEGG R00114.
- H(+) + NADH(2-) + 2-oxoglutarate + L-glutamine zwitterion <=> NAD(+) + 2 L-glutamate in the intracellular. L-glutamate:NAD+ oxidoreductase (transaminating) (EC 1.4.1.14), encoded by CRES_0484 or CRES_0485 or CRES_1284 or CRES_0756 or MetaCyc_GIVW_499_MONOMER or MetaCyc_GIVW_500_MONOMER. KEGG R00093.
- H2O + NADP(+) + L-glutamate <=> H(+) + NH4(+) + 2-oxoglutarate + NADPH in the intracellular. L-Glutamate:NADP+ oxidoreductase (deaminating) (EC 1.4.1.13, 1.4.1.2, 1.4.1.3, 1.4.1.4), encoded by CRES_1284 or CRES_0484 or CRES_0485 or MetaCyc_GIVW_1316_MONOMER. KEGG R00248.
- H2O + NAD(+) + L-glutamate <=> H(+) + NADH(2-) + NH4(+) + 2-oxoglutarate in the intracellular. L-glutamate:NAD+ oxidoreductase (deaminating) (EC 1.4.1.2, 1.4.1.3, 1.4.1.4), encoded by CRES_1284 or CRES_0484 or CRES_0485. KEGG R00243.
- oxaloacetate + L-glutamate <=> 2-oxoglutarate + L-aspartate(1-) in the intracellular. L-Aspartate:2-oxoglutarate aminotransferase (EC 2.6.1.1), encoded by CRES_0073 or MetaCyc_GIVW_2110_MONOMER. KEGG R00355.
- 2 H(+) + NADH(2-) + succinate(2-) <=> 4-oxobutanoate + H2O + NAD(+) in the intracellular. Succinate-semialdehyde:NAD+ oxidoreductase (EC 1.2.1.16, 1.2.1.24), encoded by CRES_0368 or CRES_1611 or CRES_1764. KEGG R00713.
- 2 H2O + (S)-1-pyrroline-5-carboxylate + NAD(+) <=> H(+) + NADH(2-) + L-glutamate in the intracellular. (S)-1-pyrroline-5-carboxylate:NAD+ oxidoreductase (EC 1.5.1.-, 1.5.1.12), encoded by CRES_0374 or MetaCyc_GIVW_387_MONOMER. KEGG R00707.
- H(+) + L-glutamine zwitterion + ADP + phosphate <=> NH4(+) + ATP + L-glutamate in the intracellular. L-Glutamate:ammonia ligase (ADP-forming) (EC 6.3.1.2), encoded by CRES_0722 or CRES_0739 or CRES_0853 or MetaCyc_GIVW_743_MONOMER or MetaCyc_GIVW_760_MONOMER. KEGG R00253.
- H2O + L-glutamine zwitterion <=> NH4(+) + L-glutamate in the intracellular. L-Glutamine amidohydrolase (EC 1.4.1.13, 1.4.7.1, 3.5.1.2, 3.5.1.38, 4.3.3.6, 6.3.5.4, 6.3.5.5), encoded by CRES_0853 or CRES_0722 or CRES_0739 or MetaCyc_GIVW_873_MONOMER or MetaCyc_GIVW_1129_MONOMER or MetaCyc_GIVW_1130_MONOMER. KEGG R00256.
- 2 H2O + (S)-1-pyrroline-5-carboxylate + NADP(+) <=> H(+) + NADPH + L-glutamate in the intracellular. (S)-1-pyrroline-5-carboxylate:NADP+ oxidoreductase (EC 1.5.1.12), encoded by CRES_0374. KEGG R00708.
- L-glutamine zwitterion + beta-D-fructofuranose 6-phosphate(2-) <=> 2-ammonio-2-deoxy-D-glucopyranose 6-phosphate(1-) + L-glutamate in the intracellular. L-glutamine:D-fructose-6-phosphate isomerase (deaminating) (EC 2.6.1.16), encoded by CRES_1825 or MetaCyc_GIVW_1862_MONOMER. KEGG R00768.
- H2O + L-alanine zwitterion + NAD(+) <=> H(+) + NADH(2-) + NH4(+) + pyruvate in the intracellular. L-Alanine:NAD+ oxidoreductase (deaminating) (EC 1.4.1.1), encoded by CRES_0073. KEGG R00396.
- pyruvate + glycine <=> L-alanine zwitterion + glyoxylate in the intracellular. L-Alanine:glyoxylate aminotransferase (EC 2.6.1.44), encoded by CRES_0073. KEGG R00369.
- 2 H(+) + succinate(2-) + NADPH <=> 4-oxobutanoate + H2O + NADP(+) in the intracellular. Succinate-semialdehyde:NADP+ oxidoreductase (EC 1.2.1.16, 1.2.1.79), encoded by CRES_0368 or CRES_1611 or CRES_1764 or MetaCyc_GIVW_381_MONOMER or MetaCyc_GIVW_1645_MONOMER. KEGG R00714.
- L-argininium(1+) + fumarate(2-) <=> (N(omega)-L-arginino)succinate(1-) in the intracellular. 2-(Nomega-L-arginino)succinate arginine-lyase (fumarate-forming) (EC 4.3.2.1), encoded by CRES_0946 or MetaCyc_GIVW_967_MONOMER. KEGG R01086.

Genes: CRES_0119, MetaCyc_GIVW_130_MONOMER, CRES_0132, MetaCyc_GIVW_143_MONOMER, CRES_0281, MetaCyc_GIVW_293_MONOMER, CRES_1103, CRES_1104, MetaCyc_GIVW_1129_MONOMER, MetaCyc_GIVW_1130_MONOMER, CRES_1106, MetaCyc_GIVW_1132_MONOMER, CRES_0756, CRES_0807, CRES_0484, CRES_0485, MetaCyc_GIVW_827_MONOMER, CRES_0945, MetaCyc_GIVW_966_MONOMER, CRES_1031, MetaCyc_GIVW_1056_MONOMER, CRES_0946, MetaCyc_GIVW_967_MONOMER, CRES_0073, MetaCyc_GIVW_76_MONOMER, CRES_0368, CRES_1611, CRES_1764, MetaCyc_GIVW_381_MONOMER, MetaCyc_GIVW_1645_MONOMER, CRES_1284, MetaCyc_GIVW_499_MONOMER, MetaCyc_GIVW_500_MONOMER, MetaCyc_GIVW_1316_MONOMER, CRES_0722, CRES_0739, CRES_0853, MetaCyc_GIVW_743_MONOMER, MetaCyc_GIVW_760_MONOMER, MetaCyc_GIVW_873_MONOMER, CRES_0374, MetaCyc_GIVW_387_MONOMER, CRES_1825, MetaCyc_GIVW_1862_MONOMER, MetaCyc_GIVW_2110_MONOMER